Vitamin B6 metabolism - Mycobacterium avium subsp. avium
KEGG pathway mavm00750
Organism: Mycobacterium avium subsp. avium (Prokaryotes > Bacteria > Actinomycetota > Mycobacterium)
Genes are placed on KEGG's reference pathway by orthology. The organism may not use every step.
Only part of this genome's gene assignments is listed here.
Class: Metabolism > Metabolism of cofactors and vitamins

[Reactions]
* 2-Oxo-3-hydroxy-4-phosphobutanoate <=> O-Phospho-4-hydroxy-L-threonine. O-Phospho-4-hydroxy-L-threonine + 2-Oxoglutarate <=> 2-Oxo-3-hydroxy-4-phosphobutanoate + L-Glutamate (R05085, EC 2.6.1.52). Catalysed by phosphoserine aminotransferase: serC (MAA44156_03259).
* Pyridoxine phosphate => Pyridoxal phosphate. Pyridoxine phosphate + Oxygen <=> Hydrogen peroxide + Pyridoxal phosphate (R00278, EC 1.4.3.5). Catalysed by pyridoxamine 5'-phosphate oxidase: pdxH (MAA44156_03254).
* D-Ribose 5-phosphate + D-Glyceraldehyde 3-phosphate + L-Glutamine => Pyridoxal phosphate. D-Ribose 5-phosphate + D-Glyceraldehyde 3-phosphate + L-Glutamine <=> Pyridoxal phosphate + L-Glutamate + 3 H2O + Orthophosphate (R10089, EC 4.3.3.6). Catalysed by pyridoxal 5'-phosphate synthase pdxS subunit: pdxS (MAA44156_00975); pyridoxal 5'-phosphate synthase pdxT subunit: pdxT (MAA44156_00977).
* O-Phospho-4-hydroxy-L-threonine => 4-Hydroxy-L-threonine. O-Phospho-4-hydroxy-L-threonine + H2O <=> 4-Hydroxy-L-threonine + Orthophosphate (R05086, EC 4.2.3.1). Catalysed by threonine synthase: thrC (MAA44156_02803).
* Pyridoxine <=> Pyridoxal. Pyridoxine + NADP+ <=> Pyridoxal + NADPH + H+ (R01708, EC 1.1.1.65). Catalysed by pyridoxine 4-dehydrogenase: ydbC_1 (MAA44156_00965), ydbC_2 (MAA44156_04036).
* Pyridoxine <=> Pyridoxal. Pyridoxine + Oxygen <=> Pyridoxal + Hydrogen peroxide (R01711, EC 1.4.3.5). Catalysed by pyridoxamine 5'-phosphate oxidase: pdxH.
* Pyridoxamine phosphate => Pyridoxal phosphate. Pyridoxamine phosphate + H2O + Oxygen <=> Pyridoxal phosphate + Ammonia + Hydrogen peroxide (R00277, EC 1.4.3.5). Catalysed by pyridoxamine 5'-phosphate oxidase: pdxH.
* Pyridoxamine <=> Pyridoxal. Pyridoxamine + H2O + Oxygen <=> Pyridoxal + Ammonia + Hydrogen peroxide (R01710, EC 1.4.3.5). Catalysed by pyridoxamine 5'-phosphate oxidase: pdxH.

[Modules complete in this genome]
* Pyridoxal phosphate biosynthesis, R5P + glyceraldehyde-3P + glutamine => pyridoxal-P (M00916)
